AGORA2 Enterococcus faecalis E1Sol: Glycine, serine, alanine, and threonine metabolism
Organism: Enterococcus faecalis E1Sol
13 reactions and 17 genes.

1. aspartate kinase, irreversible (ASPKi)
   L-aspartate + ATP -> 4-Phospho-L-aspartate + ADP  (cytosol)
   Genes: 565647.5.682.peg

2. aspartate-semialdehyde dehydrogenase (ASAD), EC 1.2.1.11
   L-Aspartate 4-semialdehyde + NADP+ + phosphate <-> 4-Phospho-L-aspartate + H+ + NADPH  (cytosol)
   Genes: 565647.5.2191_2.peg

3. choline dehydrogenase (CHOLD), EC 1.1.1.-, 1.1.1.1
   Choline + NAD+ -> betaine aldehyde + H+ + NADH  (cytosol)
   Genes: WP_002374789.1 or WP_002359028.1 or EFJG_RS10735 or EFJG_RS17455 or EFJG_RS16585

4. L-Serine hydro-lyase (adding homocysteine) (CYSTS2)
   Hydrogen sulfide + L-serine -> L-cysteine + H2O  (cytosol)
   Genes: EFJG_RS08805

5. glycine cleavage complex (GCCb), EC 2.1.2.10
   S-Aminomethyldihydrolipoylprotein + 5,6,7,8-Tetrahydrofolate -> Dihydrolipolprotein + 5,10-Methylenetetrahydrofolate + Ammonium  (cytosol)
   Genes: (EFJG_RS14690 and unknown gene) or (WP_002374681.1 or EFJG_RS16780)

6. glycine-cleavage complex (GCCc), EC 1.8.1.4
   Dihydrolipolprotein + NAD+ -> H+ + Lipoylprotein + NADH  (cytosol)
   Genes: (EFJG_RS14690 and unknown gene) or (EFJG_RS14690 and unknown genes

7. glycine hydroxymethyltransferase (GHMT2)
   L-serine + 5,6,7,8-Tetrahydrofolate -> Glycine + H2O + 5,10-Methylenetetrahydrofolate  (cytosol)
   Genes: 565647.5.2567.peg

8. homoserine dehydrogenase (NADH) (HSDx), EC 1.1.1.3
   L-homoserine + NAD+ <-> L-Aspartate 4-semialdehyde + H+ + NADH  (cytosol)
   Genes: 565647.5.1284.peg

9. homoserine dehydrogenase (NADPH) (HSDy), EC 1.1.1.3
   L-homoserine + NADP+ <-> L-Aspartate 4-semialdehyde + H+ + NADPH  (cytosol)
   Genes: 565647.5.1284.peg

10. homoserine kinase (HSK), EC 2.7.1.39
   ATP + L-homoserine -> ADP + H+ + O-phosphonato-L-homoserine(2-)  (cytosol)
   Genes: 565647.5.1286_6.peg

11. Threonine Synthase (THRS), EC 4.2.3.1
   H2O + O-phosphonato-L-homoserine(2-) -> phosphate + L-threonine  (cytosol)
   Genes: 565647.5.1285.peg

12. 3-Phospho-D-glycerateNAD+ 2-oxidoreductase (PGCDr), EC 1.1.1.95
   3-Phospho-D-glycerate + NAD+ <-> 3-phosphonatooxypyruvate(3-) + H+ + NADH  (cytosol)
   Genes: 565647.5.151.peg

13. serine-pyruvate aminotransferase (SPTc), EC 2.6.1.51
   Pyruvate + L-serine <-> L-alanine + 3-hydroxypyruvate  (cytosol)
   Genes: EFJG_RS07860 and EFJG_RS07860